One subsystem of Faecimonas_intestinavium_corn_gapFilled_adapted (ParkinsonLab/Chicken_microbiome), a genome-scale metabolic model of an organism or community that the file does not name: 5 reactions and 2 genes.

reaction | equation | compartment | EC | gene rule | PMID
D-glucose-6-phosphate aldose-ketose-isomerase | D-glucose-6-phosphate <=> D-fructose-6-phosphate | cytosol | 5.3.1.9 | k141_267_5517_4453 | -
beta-D-Glucose 6-phosphate ketol-isomerase | beta-D-Glucose 6-phosphate <=> D-fructose-6-phosphate | cytosol | 5.3.1.9 | k141_267_5517_4453 | -
D-Glucosamine 1-phosphate 1,6-phosphomutase | D-Glucosamine1-phosphate <=> D-Glucosamine phosphate | cytosol | 5.4.2.10 | k141_185_2428_3786 | -
alpha-D-Glucose 6-phosphate ketol-isomerase | D-glucose-6-phosphate <=> beta-D-Glucose 6-phosphate | cytosol | 5.3.1.9 | k141_267_5517_4453 | -
alpha-D-Glucose 6-phosphate ketol-isomerase | 6-O-phosphonato-alpha-D-glucopyranose <=> 6-O-phosphonato-beta-D-fructofuranose | cytosol | 5.3.1.9 | k141_267_5517_4453 | -

Genes: k141_267_5517_4453, k141_185_2428_3786

Subsystem: UDP-N-acetyl-D-glucosamine biosynthesis I